One subsystem of Path2Models BMID000000140957, a genome-scale metabolic model of Saccharopolyspora erythraea (strain NRRL 23338): 2 reactions and 15 genes.
The model assigns no subsystems; reactions are grouped by the KEGG pathway of their KEGG reaction, so a group may be only a fragment of its pathway. Arrows are two-way because the pipeline did not curate directions.

1. S-Adenosyl-L-methionine:caffeoyl-CoA 3-O-methyltransferase, EC 2.1.1.104
   H(+) + S-adenosyl-L-homocysteine + feruloyl-CoA <=> S-adenosyl-L-methionine + caffeoyl-CoA  (intracellular)
   Genes: SACE_RS16415 [SACE_3384] or MetaCyc_GD36_203341_MONOMER
   KEGG R01942

2. R04257, EC 1.14.-.-
   piceatannol <=> trans-resveratrol  (intracellular)
   Genes: SACE_RS01125 [SACE_0229] or SACE_RS03200 [SACE_0651] or SACE_RS05650 [SACE_1158] or SACE_RS06985 [SACE_1426] or SACE_RS12760 [SACE_2622] or SACE_RS12805 [SACE_2631] or SACE_RS16035 [SACE_3308] or SACE_RS20095 [SACE_4142] or SACE_RS22120 [SACE_4562] or SACE_RS23355 [SACE_4818] or SACE_RS27860 [SACE_5814] or SACE_RS28475 [SACE_5939] or SACE_RS29325 [SACE_6112]
   KEGG R04257

Subsystem: Stilbenoid, diarylheptanoid and gingerol biosynthesis